Ascorbate and aldarate metabolism in Escherichia coli P0304816 4
Subsystem of AGORA2 Escherichia coli P0304816 4, a genome-scale metabolic model of Escherichia coli P0304816 4, version 2.01. It holds 6 reactions and 4 genes.

1. L-ascorbate 6-phosphate lactonase (ASCBPL), EC 3.1.1.-
   L-ascorbate-6-phosphate + H2O -> 3-keto-L-gulonate-6-phosphate + H+  (cytosol)
   Genes: ECP03048164_RS24780

2. galactarate dehydratase (GALCTD), EC 4.2.1.42
   D-Galactarate -> 5-Dehydro-4-deoxy-D-glucarate + H2O  (cytosol)
   Genes: ECP03048164_RS18790

3. 5-dehydro-4-deoxyglucarate aldolase (GLCRAL), EC 4.1.2.20
   5-Dehydro-4-deoxy-D-glucarate -> 2-Hydroxy-3-oxopropanoate + Pyruvate  (cytosol)
   Genes: ECP03048164_RS18780

4. 2-dehydro-3-deoxyglucarate aldolase (EC 4.1.2.20) (2DH3DGLCA)
   2-Hydroxy-3-oxopropanoate + Pyruvate <-> 2-Dehydro-3-deoxy-D-glucarate  (cytosol)
   Genes: ECP03048164_RS18780

5. glucarate dehydratase (GLCRD), EC 4.2.1.40
   D-glucarate(2-) -> 5-Dehydro-4-deoxy-D-glucarate + H2O  (cytosol)
   Genes: ECP03048164_RS16775

6. D-glucarate hydro-lyase (GLCRHL), EC 4.2.1.40
   D-glucarate(2-) -> 2-Dehydro-3-deoxy-D-glucarate + H2O  (cytosol)
   Genes: ECP03048164_RS16775

Genes: ECP03048164_RS18780, ECP03048164_RS24780, ECP03048164_RS18790, ECP03048164_RS16775